Path2Models BMID000000141618: Inositol phosphate metabolism
Organism: Nocardioides sp. (strain BAA-499 / JS614)
9 reactions and 14 genes.
The model assigns no subsystems; reactions are grouped by the KEGG pathway of their KEGG reaction, so a group may be only a fragment of its pathway. Arrows are two-way because the pipeline did not curate directions.

- glycerone phosphate ⇌ D-glyceraldehyde 3-phosphate in the intracellular. D-glyceraldehyde-3-phosphate aldose-ketose-isomerase (EC 5.3.1.1), encoded by Noca_2532 or MetaCyc_GH4V_2575_MONOMER. KEGG R01015.
- beta-D-glucose 6-phosphate(2-) ⇌ 1D-myo-inositol 3-phosphate(2-) in the intracellular. 1D-myo-inositol-3-phosphate lyase (isomerizing) (EC 5.5.1.4), encoded by Noca_4678 or MetaCyc_GH4V_4733_MONOMER. KEGG R07324.
- H2O + 1D-myo-inositol 3-phosphate(2-) ⇌ myo-inositol + phosphate in the intracellular. 1D-myo-Inositol 3-phosphate phosphohydrolase (EC 3.1.3.25), encoded by Noca_2912 or Noca_3679 or MetaCyc_GH4V_931_MONOMER or MetaCyc_GH4V_2412_MONOMER or MetaCyc_GH4V_2956_MONOMER or MetaCyc_GH4V_3728_MONOMER. KEGG R01187.
- H2O + 1D-myo-inositol 4-phosphate(2-) ⇌ myo-inositol + phosphate in the intracellular. 1D-myo-Inositol 4-phosphate phosphohydrolase (EC 3.1.3.25), encoded by Noca_2912 or Noca_3679 or MetaCyc_GH4V_2956_MONOMER or MetaCyc_GH4V_3728_MONOMER. KEGG R01186.
- H2O + 1D-myo-inositol 1-phosphate(2-) ⇌ myo-inositol + phosphate in the intracellular. 1D-myo-Inositol 1-phosphate phosphohydrolase (EC 3.1.3.25), encoded by Noca_2912 or Noca_3679 or MetaCyc_GH4V_931_MONOMER or MetaCyc_GH4V_2412_MONOMER. KEGG R01185.
- H(+) + CMP + a 1-phosphatidyl-1D-myo-inositol ⇌ myo-inositol + a CDP-diacylglycerol in the intracellular. CDP-diacylglycerol:myo-inositol 3-phosphatidyltransferase (EC 2.7.8.11), encoded by Noca_2380 or MetaCyc_GH4V_2419_MONOMER. KEGG R01802.
- H2O + a 1-phosphatidyl-1D-myo-inositol ⇌ 1,2-diacyl-sn-glycerol + 1D-myo-inositol 1-phosphate(2-) in the intracellular. 1-Phosphatidyl-D-myo-inositol inositolphosphohydrolase (EC 3.1.4.3, 4.6.1.13), encoded by Noca_3201. KEGG R03332.
- CoA + 3-oxopropanoate + NAD(+) ⇌ NADH(2-) + CO(2) + acetyl-CoA(4-) in the intracellular. 3-Oxopropanoate:NAD+ oxidoreductase (decarboxylating, CoA-acetylating) (EC 1.2.1.-, 1.2.1.18, 1.2.1.27), encoded by Noca_4626. KEGG R00705.
- CO(2) + acetyl-CoA(4-) + NADPH ⇌ CoA + 3-oxopropanoate + NADP(+) in the intracellular. 3-Oxopropanoate:NADP+ oxidoreductase (decarboxylating, CoA-acetylating) (EC 1.2.1.-, 1.2.1.18), encoded by Noca_4626. KEGG R00706.